Pathway: Microbial metabolism in diverse environments - Diaphorobacter sp. MNS-0
KEGG pathway dim01120
Organism: Diaphorobacter sp. MNS-0 (Prokaryotes > Bacteria > Betaproteobacteria > Diaphorobacter)
Genes are placed on KEGG's reference pathway by orthology. The organism may not use every step.
Only part of this genome's gene assignments is listed here.
Class: Pathway map

## Pentose phosphate pathway, non-oxidative phase, fructose-6P => ribose-5P (module M00007, complete in this genome)
(1) D-Fructose 6-phosphate + D-Glyceraldehyde 3-phosphate <=> D-Erythrose 4-phosphate + D-Xylulose 5-phosphate (R01067, EC 2.2.1.1). Catalysed by transketolase: tkt (K2L43_17580).
(2) D-Erythrose 4-phosphate + D-Fructose 6-phosphate <=> Sedoheptulose 7-phosphate + D-Glyceraldehyde 3-phosphate. Sedoheptulose 7-phosphate + D-Glyceraldehyde 3-phosphate <=> D-Erythrose 4-phosphate + D-Fructose 6-phosphate (R08575, EC 2.2.1.2). Catalysed by transaldolase: tal (K2L43_03695).
(3) Sedoheptulose 7-phosphate + D-Glyceraldehyde 3-phosphate <=> D-Ribose 5-phosphate + D-Xylulose 5-phosphate (R01641, EC 2.2.1.1). Catalysed by transketolase: tkt.
(4) D-Xylulose 5-phosphate <=> D-Ribulose 5-phosphate. D-Ribulose 5-phosphate <=> D-Xylulose 5-phosphate (R01529, EC 5.1.3.1). Catalysed by ribulose-phosphate 3-epimerase: rpe (K2L43_01985).
(5) D-Ribulose 5-phosphate <=> D-Ribose 5-phosphate. D-Ribose 5-phosphate <=> D-Ribulose 5-phosphate (R01056, EC 5.3.1.6). Catalysed by ribose 5-phosphate isomerase A: rpiA (K2L43_09095), rpiA (K2L43_18800).

## Methylcitrate cycle (module M00982, complete in this genome)
(1) Oxaloacetate + Propanoyl-CoA <=> 2-Methylcitrate. 2-Methylcitrate + CoA <=> Propanoyl-CoA + Oxaloacetate + H2O (R00931, EC 2.3.3.5). Catalysed by 2-methylcitrate synthase: prpC (K2L43_11410).
(2) 2-Methylcitrate <=> 2-Methyl-trans-aconitate. 2-Methylcitrate <=> 2-Methyl-trans-aconitate + H2O (R11263, EC 4.2.1.117). Catalysed by 2-methylcitrate dehydratase (2-methyl-trans-aconitate forming): acnD (K2L43_11415).
(3) 2-Methyl-trans-aconitate <=> (Z)-But-2-ene-1,2,3-tricarboxylate (R11264, EC 5.3.3.-). Catalysed by 2-methylaconitate isomerase: prpF (K2L43_11420).
(4) (Z)-But-2-ene-1,2,3-tricarboxylate <=> (2S,3R)-3-Hydroxybutane-1,2,3-tricarboxylate. (2S,3R)-3-Hydroxybutane-1,2,3-tricarboxylate <=> (Z)-But-2-ene-1,2,3-tricarboxylate + H2O (R04425, EC 4.2.1.99). Catalysed by aconitate hydratase 2 / 2-methylisocitrate dehydratase: acnB (K2L43_11875).
(5) (2S,3R)-3-Hydroxybutane-1,2,3-tricarboxylate <=> Succinate. (2S,3R)-3-Hydroxybutane-1,2,3-tricarboxylate <=> Pyruvate + Succinate (R00409, EC 4.1.3.30). Catalysed by isocitrate/methylisocitrate lyase: aceA (K2L43_08165).
(6) Succinate <=> Fumarate. Quinone + Succinate <=> Hydroquinone + Fumarate (R02164, EC 1.3.5.1). Catalysed by succinate dehydrogenase flavoprotein subunit: sdhA (K2L43_11915); succinate dehydrogenase cytochrome b subunit: sdhC (K2L43_11905); succinate dehydrogenase membrane anchor subunit: sdhD (K2L43_11910).
(7) Fumarate <=> (S)-Malate. (S)-Malate <=> Fumarate + H2O (R01082, EC 4.2.1.2). Catalysed by fumarate hydratase, class II: fumC (K2L43_05430).
(8) (S)-Malate <=> Oxaloacetate. Reaction R00342 or R00361.

## Assimilatory nitrate reduction, nitrate => ammonia (module M00531, complete in this genome)
(1) Nitrate <=> Nitrite. Nitrite + Acceptor + H2O <=> Nitrate + Reduced acceptor (R00798, EC 1.7.99.-). Catalysed by nitrate reductase / nitrite oxidoreductase, beta subunit: narH (K2L43_02370); nitrate reductase gamma subunit: narI (K2L43_02380).
(2) Nitrite <=> Ammonia. Ammonia + 3 NAD+ + 2 H2O <=> Nitrite + 3 NADH + 3 H+ (R00787, EC 1.7.1.4). Catalysed by nitrite reductase [NAD(P)H] small subunit: nirD (K2L43_12140); nitrite reductase [NAD(P)H] large subunit: nirB (K2L43_12135). Alternatively: Ammonia + 3 NADP+ + 2 H2O <=> Nitrite + 3 NADPH + 3 H+ (R00789, EC 1.7.1.4). Catalysed by nitrite reductase [NAD(P)H] small subunit: nirD; nitrite reductase [NAD(P)H] large subunit: nirB.

## Catechol ortho-cleavage, catechol => 3-oxoadipate (module M00568, complete in this genome)
(1) Catechol <=> cis,cis-Muconate. Reaction R00817.
(2) cis,cis-Muconate <=> (S)-5-Oxo-2,5-dihydrofuran-2-acetate. Reaction R06989.
(3) (S)-5-Oxo-2,5-dihydrofuran-2-acetate <=> 2-Oxo-2,3-dihydrofuran-5-acetate (R06990, EC 5.3.3.4). Catalysed by muconolactone D-isomerase: catC (K2L43_00825).
(4) 2-Oxo-2,3-dihydrofuran-5-acetate <=> 3-Oxoadipate. 2-Oxo-2,3-dihydrofuran-5-acetate + H2O <=> 3-Oxoadipate (R02991, EC 3.1.1.24). Catalysed by 3-oxoadipate enol-lactonase: pcaD (K2L43_15325).

## Catechol meta-cleavage, catechol => acetyl-CoA / 4-methylcatechol => propanoyl-CoA (module M00569, partly present)
(1) Catechol <=> 2-Hydroxymuconate semialdehyde. Catechol + Oxygen <=> 2-Hydroxymuconate semialdehyde (R00816, EC 1.13.11.2). Catalysed by catechol 2,3-dioxygenase: K2L43_01245.
(2) 2-Hydroxymuconate semialdehyde <=> 2-Hydroxymuconate. Reaction R02762.
(3) 2-Hydroxymuconate <=> gamma-Oxalocrotonate (R03966, EC 5.3.2.6). Catalysed by 4-oxalocrotonate tautomerase: K2L43_01300, K2L43_01860.
(4) gamma-Oxalocrotonate <=> 2-Hydroxy-2,4-pentadienoate. gamma-Oxalocrotonate <=> 2-Hydroxy-2,4-pentadienoate + CO2 (R02602, EC 4.1.1.77). Catalysed by 2-oxo-3-hexenedioate decarboxylase: dmpH (K2L43_01290).
Alternative to steps 2-4: 2-Hydroxymuconate semialdehyde <=> 2-Hydroxy-2,4-pentadienoate. 2-Hydroxy-2,4-pentadienoate + Formate <=> 2-Hydroxymuconate semialdehyde + H2O (R02604, EC 3.7.1.9). Catalysed by 2-hydroxymuconate-semialdehyde hydrolase: K2L43_01260.
(5) 2-Hydroxy-2,4-pentadienoate <=> 4-Hydroxy-2-oxopentanoate. 2-Hydroxy-2,4-pentadienoate + H2O <=> 4-Hydroxy-2-oxopentanoate (R02601, EC 4.2.1.80). Catalysed by 2-oxopent-4-enoate/cis-2-oxohex-4-enoate hydratase: dmpE (K2L43_01275).
(6) 4-Hydroxy-2-oxopentanoate <=> Pyruvate + Acetaldehyde. Acetaldehyde + Pyruvate <=> 4-Hydroxy-2-oxopentanoate (R00750, EC 4.1.3.39). Catalysed by 4-hydroxy 2-oxovalerate aldolase: dmpG (K2L43_12575); 4-hydroxy-2-oxovalerate/4-hydroxy-2-oxohexanoate aldolase: dmpG (K2L43_01285).
(7) Acetaldehyde <=> Acetyl-CoA. Reaction R00228.
(8) New starting compound: 4-Methylcatechol <=> 2-Hydroxy-5-methyl-cis,cis-muconic semialdehyde. 4-Methylcatechol + Oxygen <=> 2-Hydroxy-5-methyl-cis,cis-muconic semialdehyde (R05295, EC 1.13.11.2). Catalysed by catechol 2,3-dioxygenase: K2L43_01245.
(9) 2-Hydroxy-5-methyl-cis,cis-muconic semialdehyde <=> 2-Hydroxy-5-methyl-cis,cis-muconate. Reaction R05353.
(10) 2-Hydroxy-5-methyl-cis,cis-muconate <=> 2-Oxo-5-methyl-cis-muconate (R05389, EC 5.3.2.6). Catalysed by 4-oxalocrotonate tautomerase: K2L43_01300, K2L43_01860.
(11) 2-Oxo-5-methyl-cis-muconate <=> 2-Hydroxy-cis-hex-2,4-dienoate. 2-Oxo-5-methyl-cis-muconate <=> 2-Hydroxy-cis-hex-2,4-dienoate + CO2 (R05374, EC 4.1.1.77). Catalysed by 2-oxo-3-hexenedioate decarboxylase: dmpH.
Alternative to steps 9-11: 2-Hydroxy-5-methyl-cis,cis-muconic semialdehyde <=> 2-Hydroxy-cis-hex-2,4-dienoate. 2-Hydroxy-5-methyl-cis,cis-muconic semialdehyde + H2O <=> Formate + 2-Hydroxy-cis-hex-2,4-dienoate (R05865, EC 3.7.1.9). Catalysed by 2-hydroxymuconate-semialdehyde hydrolase: K2L43_01260.
(12) 2-Hydroxy-cis-hex-2,4-dienoate <=> 4-Hydroxy-2-oxohexanoic acid. 2-Hydroxy-cis-hex-2,4-dienoate + H2O <=> 4-Hydroxy-2-oxohexanoic acid (R05864, EC 4.2.1.132). Catalysed by 2-oxopent-4-enoate/cis-2-oxohex-4-enoate hydratase: dmpE.
(13) 4-Hydroxy-2-oxohexanoic acid <=> Pyruvate + Propanal. Propanal + Pyruvate <=> 4-Hydroxy-2-oxohexanoic acid (R05298, EC 4.1.3.43). Catalysed by 4-hydroxy-2-oxovalerate/4-hydroxy-2-oxohexanoate aldolase: dmpG.
(14) Propanal <=> Propanoyl-CoA. Reaction R09097.

## Pentose phosphate pathway (Pentose phosphate cycle) (module M00004, partly present)
(1) beta-D-Glucose 6-phosphate <=> D-Glucono-1,5-lactone 6-phosphate. beta-D-Glucose 6-phosphate + NADP+ <=> D-Glucono-1,5-lactone 6-phosphate + NADPH + H+ (R02736, EC 1.1.1.363, 1.1.1.49). Catalysed by glucose-6-phosphate 1-dehydrogenase: zwf (K2L43_03690). Alternatively: beta-D-Glucose 6-phosphate + NAD+ <=> D-Glucono-1,5-lactone 6-phosphate + NADH + H+ (R10907, EC 1.1.1.363). Catalysed by glucose-6-phosphate 1-dehydrogenase: zwf.
(2) D-Glucono-1,5-lactone 6-phosphate <=> 6-Phospho-D-gluconate. Reaction R02035.
(3) 6-Phospho-D-gluconate <=> D-Ribulose 5-phosphate. Reaction R01528 or R10221.
(4) D-Ribulose 5-phosphate <=> D-Xylulose 5-phosphate. Reaction R01529 (rpe), as in step 4 of module M00007.
(5) From the product of step 3: D-Ribulose 5-phosphate <=> D-Ribose 5-phosphate. Reaction R01056 (rpiA), as in step 5 of module M00007.
(6) D-Ribose 5-phosphate + D-Xylulose 5-phosphate <=> Sedoheptulose 7-phosphate + D-Glyceraldehyde 3-phosphate. Reaction R01641 (tkt), as in step 3 of module M00007.
(7) Sedoheptulose 7-phosphate + D-Glyceraldehyde 3-phosphate <=> D-Erythrose 4-phosphate + D-Fructose 6-phosphate. Reaction R08575 (tal), as in step 2 of module M00007.
(8) D-Erythrose 4-phosphate + D-Xylulose 5-phosphate <=> D-Fructose 6-phosphate + D-Glyceraldehyde 3-phosphate. Reaction R01067 (tkt), as in step 1 of module M00007.
(9) D-Fructose 6-phosphate <=> alpha-D-Glucose 6-phosphate. alpha-D-Glucose 6-phosphate <=> D-Fructose 6-phosphate (R13199, EC 5.3.1.9). Catalysed by glucose-6-phosphate isomerase: pgi (K2L43_03700).
(10) alpha-D-Glucose 6-phosphate <=> beta-D-Glucose 6-phosphate (R02739, EC 5.3.1.9). Catalysed by glucose-6-phosphate isomerase: pgi.

## Reductive pentose phosphate cycle (Calvin cycle) (module M00165, partly present)
(1) CO2 + D-Ribulose 1,5-bisphosphate <=> 3-Phospho-D-glycerate. Reaction R00024.
(2) 3-Phospho-D-glycerate <=> 3-Phospho-D-glyceroyl phosphate. Reaction R01512.
(3) 3-Phospho-D-glyceroyl phosphate <=> D-Glyceraldehyde 3-phosphate. D-Glyceraldehyde 3-phosphate + Orthophosphate + NAD+ <=> 3-Phospho-D-glyceroyl phosphate + NADH + H+ (R01061, EC 1.2.1.12). Catalysed by glyceraldehyde 3-phosphate dehydrogenase (phosphorylating): gap (K2L43_17585).
(4) D-Glyceraldehyde 3-phosphate <=> Glycerone phosphate (R01015, EC 5.3.1.1). Catalysed by triosephosphate isomerase (TIM): tpiA (K2L43_04915).
(5) D-Glyceraldehyde 3-phosphate + Glycerone phosphate <=> D-Fructose 1,6-bisphosphate. D-Fructose 1,6-bisphosphate <=> Glycerone phosphate + D-Glyceraldehyde 3-phosphate (R01068, EC 4.1.2.13). Catalysed by fructose-bisphosphate aldolase, class II: fba (K2L43_17520).
(6) D-Fructose 1,6-bisphosphate <=> D-Fructose 6-phosphate. Reaction R00762.
(7) D-Fructose 6-phosphate + D-Glyceraldehyde 3-phosphate <=> D-Erythrose 4-phosphate + D-Xylulose 5-phosphate. Reaction R01067 (tkt), as in step 1 of module M00007.
(8) D-Erythrose 4-phosphate + Glycerone phosphate <=> Sedoheptulose 1,7-bisphosphate. Sedoheptulose 1,7-bisphosphate <=> Glycerone phosphate + D-Erythrose 4-phosphate (R01829, EC 4.1.2.13). Catalysed by fructose-bisphosphate aldolase, class II: fba.
(9) From the product of step 7: D-Erythrose 4-phosphate + D-Fructose 6-phosphate <=> Sedoheptulose 7-phosphate + D-Glyceraldehyde 3-phosphate. Reaction R08575 (tal), as in step 2 of module M00007.
(10) From the product of step 8: Sedoheptulose 1,7-bisphosphate <=> Sedoheptulose 7-phosphate. Reaction R01845.
(11) Sedoheptulose 7-phosphate + D-Glyceraldehyde 3-phosphate <=> D-Ribose 5-phosphate + D-Xylulose 5-phosphate. Reaction R01641 (tkt), as in step 3 of module M00007.
(12) D-Ribose 5-phosphate <=> D-Ribulose 5-phosphate. Reaction R01056 (rpiA), as in step 5 of module M00007.
(13) From the product of step 11: D-Xylulose 5-phosphate <=> D-Ribulose 5-phosphate. Reaction R01529 (rpe), as in step 4 of module M00007.
(14) D-Ribulose 5-phosphate <=> D-Ribulose 1,5-bisphosphate. Reaction R01523.

## Entner-Doudoroff pathway, glucose-6P => glyceraldehyde-3P + pyruvate (module M00008, partly present)
(1) beta-D-Glucose 6-phosphate <=> D-Glucono-1,5-lactone 6-phosphate. Reaction R02736 (zwf), as in step 1 of module M00004.
(2) D-Glucono-1,5-lactone 6-phosphate <=> 6-Phospho-D-gluconate. Reaction R02035.
(3) 6-Phospho-D-gluconate <=> 2-Dehydro-3-deoxy-6-phospho-D-gluconate. 6-Phospho-D-gluconate <=> 2-Dehydro-3-deoxy-6-phospho-D-gluconate + H2O (R02036, EC 4.2.1.12). Catalysed by phosphogluconate dehydratase: edd (K2L43_09480).
(4) 2-Dehydro-3-deoxy-6-phospho-D-gluconate <=> D-Glyceraldehyde 3-phosphate + Pyruvate (R05605, EC 4.1.2.14). Catalysed by 2-dehydro-3-deoxyphosphogluconate aldolase / (4S)-4-hydroxy-2-oxoglutarate aldolase: eda (K2L43_09485).

## C4-dicarboxylic acid cycle, NADP - malic enzyme type (module M00172, partly present)
(1) Phosphoenolpyruvate <=> Oxaloacetate. Orthophosphate + Oxaloacetate <=> H2O + Phosphoenolpyruvate + CO2 (R00345, EC 4.1.1.31). Catalysed by phosphoenolpyruvate carboxylase: ppc (K2L43_12375).
(2) Oxaloacetate <=> (S)-Malate. Reaction R00343.
(3) (S)-Malate <=> Pyruvate + CO2. (S)-Malate + NADP+ <=> Pyruvate + CO2 + NADPH + H+ (R00216, EC 1.1.1.40). Catalysed by malate dehydrogenase (oxaloacetate-decarboxylating)(NADP+): K2L43_05720.
(4) Pyruvate <=> Phosphoenolpyruvate. Reaction R00206.

## Dimethylsulfoniopropionate (DMSP) degradation, demethylation pathway, DMSP => methanethiol (module M00990, partly present)
(1) S,S-Dimethyl-beta-propiothetin <=> 3-(Methylthio)propanoate. Reaction R10333.
(2) 3-(Methylthio)propanoate <=> 3-(Methylthio)propanoyl-CoA. ATP + 3-(Methylthio)propanoate + CoA <=> AMP + Diphosphate + 3-(Methylthio)propanoyl-CoA (R10820, EC 6.2.1.44). Catalysed by 3-(methylthio)propionyl---CoA ligase: K2L43_11195.
(3) 3-(Methylthio)propanoyl-CoA <=> 3-(Methylthio)acryloyl-CoA. 3-(Methylthio)propanoyl-CoA + Acceptor <=> 3-(Methylthio)acryloyl-CoA + Reduced acceptor (R11130, EC 1.3.99.41). Catalysed by 3-(methylsulfanyl)propanoyl-CoA dehydrogenase: K2L43_03180.
(4) 3-(Methylthio)acryloyl-CoA <=> Methanethiol + Acetaldehyde. Reaction R10936.

## Further reactions
Acetyl-CoA <=> Malonyl-CoA. ATP + Acetyl-CoA + HCO3- <=> ADP + Orthophosphate + Malonyl-CoA (R00742, EC 6.4.1.2). Catalysed by acetyl-CoA carboxylase, biotin carboxylase subunit: accC (K2L43_15870); acetyl-CoA carboxylase carboxyl transferase subunit beta: accD (K2L43_13870); acetyl-CoA carboxylase biotin carboxyl carrier protein: accB (K2L43_15875).
(R)-Methylmalonyl-CoA <=> Succinyl-CoA (R00833, EC 5.4.99.2). Catalysed by methylmalonyl-CoA mutase: scpA (K2L43_09550).
(S)-3-Hydroxybutanoyl-CoA <=> Acetoacetyl-CoA. (S)-3-Hydroxybutanoyl-CoA + NAD+ <=> Acetoacetyl-CoA + NADH + H+ (R01975, EC 1.1.1.35). Catalysed by 3-hydroxyacyl-CoA dehydrogenase: K2L43_03190, K2L43_16365.
Acetoacetyl-CoA <=> Acetyl-CoA. 2 Acetyl-CoA <=> CoA + Acetoacetyl-CoA (R00238, EC 2.3.1.9). Catalysed by acetyl-CoA C-acetyltransferase: K2L43_00165.
Succinate <=> Succinyl-CoA. ATP + Succinate + CoA <=> ADP + Orthophosphate + Succinyl-CoA (R00405, EC 6.2.1.5). Catalysed by succinyl-CoA synthetase alpha subunit: sucD (K2L43_18030); succinyl-CoA synthetase beta subunit: sucC (K2L43_18035).
Isocitrate <=> cis-Aconitate. Isocitrate <=> cis-Aconitate + H2O (R01900, EC 4.2.1.3). Catalysed by aconitate hydratase 2 / 2-methylisocitrate dehydratase: acnB.
cis-Aconitate <=> Citrate. Citrate <=> cis-Aconitate + H2O (R01325, EC 4.2.1.3). Catalysed by aconitate hydratase 2 / 2-methylisocitrate dehydratase: acnB.
Oxaloacetate + Acetyl-CoA <=> Citrate. Citrate + CoA <=> Acetyl-CoA + H2O + Oxaloacetate (R00351, EC 2.3.3.5). Catalysed by 2-methylcitrate synthase: prpC.
2-Oxoglutarate <=> L-Glutamate. L-Glutamate + NADP+ + H2O <=> 2-Oxoglutarate + Ammonia + NADPH + H+ (R00248, EC 1.4.1.4). Catalysed by glutamate dehydrogenase (NADP+): gdhA (K2L43_05030).
2-Phospho-D-glycerate <=> Phosphoenolpyruvate. 2-Phospho-D-glycerate <=> Phosphoenolpyruvate + H2O (R00658, EC 4.2.1.11). Catalysed by enolase 1/2/3: eno (K2L43_05130).
3-Oxoadipyl-CoA <=> Succinyl-CoA. Succinyl-CoA + Acetyl-CoA <=> CoA + 3-Oxoadipyl-CoA (R00829, EC 2.3.1.174). Catalysed by 3-oxoadipyl-CoA thiolase: pcaF (K2L43_15330).
cis-2,3-Dihydro-2,3-dihydroxybiphenyl <=> Biphenyl-2,3-diol. cis-2,3-Dihydro-2,3-dihydroxybiphenyl + NAD+ <=> Biphenyl-2,3-diol + NADH + H+ (R05239, EC 1.3.1.56). Catalysed by cis-2,3-dihydrobiphenyl-2,3-diol dehydrogenase: hcaB (K2L43_12695).
cis-2,3-Dihydro-2,3-dihydroxy-4'-chlorobiphenyl <=> 2,3-Dihydroxy-4'-chlorobiphenyl. cis-2,3-Dihydro-2,3-dihydroxy-4'-chlorobiphenyl + NAD+ <=> 2,3-Dihydroxy-4'-chlorobiphenyl + NADH + H+ (R05241, EC 1.3.1.56). Catalysed by cis-2,3-dihydrobiphenyl-2,3-diol dehydrogenase: hcaB.
Acetate <=> Acetyl-CoA. ATP + Acetate + CoA <=> AMP + Diphosphate + Acetyl-CoA (R00235, EC 6.2.1.1). Catalysed by acetyl-CoA synthetase: acs (K2L43_05470).
10-Formyltetrahydrofolate <=> 5,10-Methenyltetrahydrofolate. 5,10-Methenyltetrahydrofolate + H2O <=> 10-Formyltetrahydrofolate + H+ (R01655, EC 3.5.4.9). Catalysed by methylenetetrahydrofolate dehydrogenase (NADP+) / methenyltetrahydrofolate cyclohydrolase: folD (K2L43_09110), folD (K2L43_18815).
5,10-Methenyltetrahydrofolate <=> 5,10-Methylenetetrahydrofolate. 5,10-Methylenetetrahydrofolate + NADP+ <=> 5,10-Methenyltetrahydrofolate + NADPH (R01220, EC 1.5.1.5). Catalysed by methylenetetrahydrofolate dehydrogenase (NADP+) / methenyltetrahydrofolate cyclohydrolase: folD.
5,10-Methylenetetrahydrofolate <=> 5-Methyltetrahydrofolate. 5-Methyltetrahydrofolate + NAD+ <=> 5,10-Methylenetetrahydrofolate + NADH + H+ (R07168, EC 1.5.1.54). Catalysed by methylenetetrahydrofolate reductase (NADH): metF (K2L43_03320).
trans-o-Hydroxybenzylidenepyruvate <=> Salicylaldehyde. Salicylaldehyde + Pyruvate <=> trans-o-Hydroxybenzylidenepyruvate + H2O (R05136, EC 4.1.2.45). Catalysed by trans-o-hydroxybenzylidenepyruvate hydratase-aldolase: K2L43_12610.
4-Phospho-L-aspartate <=> L-Aspartate 4-semialdehyde. L-Aspartate 4-semialdehyde + Orthophosphate + NADP+ <=> 4-Phospho-L-aspartate + NADPH + H+ (R02291, EC 1.2.1.11). Catalysed by aspartate-semialdehyde dehydrogenase: asd (K2L43_13840).
p-Cumate <=> cis-2,3-Dihydroxy-2,3-dihydro-p-cumate. p-Cumate + Oxygen + NADH + H+ <=> cis-2,3-Dihydroxy-2,3-dihydro-p-cumate + NAD+ (R05247, EC 1.14.12.25). Catalysed by p-cumate 2,3-dioxygenase ferredoxin component: K2L43_12555.
Sulfate <=> Adenylyl sulfate. ATP + Sulfate <=> Diphosphate + Adenylyl sulfate (R00529, EC 2.7.7.4). Catalysed by sulfate adenylyltransferase subunit 2: cysD (K2L43_10705).
Phthalate <=> cis-4,5-Dihydroxycyclohexa-1(6),2-diene-1,2-dicarboxylate. Phthalate + Oxygen + NADH + H+ <=> cis-4,5-Dihydroxycyclohexa-1(6),2-diene-1,2-dicarboxylate + NAD+ (R03630, EC 1.14.12.7). Catalysed by phthalate 4,5-dioxygenase reductase component: K2L43_12480.
Benzene <=> Phenol. Benzene + Oxygen + NADH + H+ <=> Phenol + NAD+ + H2O (R10042, EC 1.14.13.244). Catalysed by phenol/toluene 2-monooxygenase (NADH) P0/A0: K2L43_01210.
Phenol <=> Catechol. Phenol + Oxygen + NADH + H+ <=> Catechol + NAD+ + H2O (R10043, EC 1.14.13.244). Catalysed by phenol/toluene 2-monooxygenase (NADH) P0/A0: K2L43_01210.
Nitrate <=> Nitrite. Nitrate + Hydroquinone <=> Nitrite + Quinone + H2O (R09497, EC 1.7.5.1). Catalysed by nitrate reductase / nitrite oxidoreductase, beta subunit: narH; nitrate reductase gamma subunit: narI.
Nitric oxide <=> Nitrous oxide. 2 Nitric oxide + 2 Ferrocytochrome c + 2 H+ <=> Nitrous oxide + 2 Ferricytochrome c + H2O (R00294, EC 1.7.2.5). Catalysed by nitric oxide reductase subunit B: K2L43_14775.
Acetaldehyde <=> Acetate. Acetaldehyde + NADP+ + H2O <=> Acetate + NADPH + H+ (R00711, EC 1.2.1.-). Catalysed by aldehyde dehydrogenase: K2L43_10345.
Glycolate <=> Glyoxylate. Glycolate + Oxygen <=> Glyoxylate + Hydrogen peroxide (R00475, EC 1.1.3.15). Catalysed by glycolate dehydrogenase FAD-binding subunit: glcE (K2L43_01035); glycolate dehydrogenase iron-sulfur subunit: glcF (K2L43_01045).
Glycolate <=> Glyoxylate. Glycolate + Acceptor <=> Glyoxylate + Reduced acceptor (R00476, EC 1.1.99.14). Catalysed by glycolate dehydrogenase FAD-binding subunit: glcE; glycolate dehydrogenase iron-sulfur subunit: glcF.
(S)-Malate <=> Glyoxylate. (S)-Malate + CoA <=> Acetyl-CoA + H2O + Glyoxylate (R00472, EC 2.3.3.9). Catalysed by malate synthase: K2L43_01870.
Pyruvate <=> Phosphoenolpyruvate. ATP + Pyruvate <=> ADP + Phosphoenolpyruvate (R00200, EC 2.7.1.40). Catalysed by pyruvate kinase: pyk (K2L43_17525).
Pyruvate <=> Acetyl-CoA. Pyruvate + CoA + NAD+ <=> Acetyl-CoA + CO2 + NADH + H+ (R00209, EC 1.2.1.104). Catalysed by pyruvate dehydrogenase E1 component: aceE (K2L43_09125), mdeB (K2L43_11505), aceE (K2L43_18830); dihydrolipoyl dehydrogenase: lpdA (K2L43_09135); pyruvate dehydrogenase E2 component (dihydrolipoyllysine-residue acetyltransferase): aceF (K2L43_09130), aceF (K2L43_09165), aceF (K2L43_18835).
2-Oxoglutarate <=> Succinyl-CoA. 2-Oxoglutarate + CoA + NAD+ <=> Succinyl-CoA + CO2 + NADH + H+ (R08549, EC 1.2.1.105). Catalysed by dihydrolipoyl dehydrogenase: lpdA; 2-oxoglutarate dehydrogenase E2 component (dihydrolipoamide succinyltransferase): odhB (K2L43_10445).
L-Glutamate <=> L-Glutamyl-tRNA(Glu). tRNA(Glu) + L-Glutamate + ATP <=> L-Glutamyl-tRNA(Glu) + Diphosphate + AMP (R05578, EC 6.1.1.17). Catalysed by glutamyl-tRNA synthetase: gltX (K2L43_11600).
L-Glutamyl-tRNA(Glu) <=> (S)-4-Amino-5-oxopentanoate. L-Glutamyl-tRNA(Glu) + NADPH + H+ <=> (S)-4-Amino-5-oxopentanoate + tRNA(Glu) + NADP+ (R04109, EC 1.2.1.70). Catalysed by glutamyl-tRNA reductase: hemA (K2L43_04455).
(S)-4-Amino-5-oxopentanoate <=> 5-Aminolevulinate. 5-Aminolevulinate <=> (S)-4-Amino-5-oxopentanoate (R02272, EC 5.4.3.8). Catalysed by glutamate-1-semialdehyde 2,1-aminomutase: hemL (K2L43_15500).
5-Aminolevulinate <=> Porphobilinogen. 2 5-Aminolevulinate <=> Porphobilinogen + 2 H2O (R00036, EC 4.2.1.24). Catalysed by porphobilinogen synthase: hemB (K2L43_01535).
Porphobilinogen <=> Hydroxymethylbilane. 4 Porphobilinogen + H2O <=> Hydroxymethylbilane + 4 Ammonia (R00084, EC 2.5.1.61). Catalysed by hydroxymethylbilane synthase: hemC (K2L43_12380).
Uroporphyrinogen III <=> Precorrin 2. 2 S-Adenosyl-L-methionine + Uroporphyrinogen III <=> 2 S-Adenosyl-L-homocysteine + Precorrin 2 (R03194, EC 2.1.1.107). Catalysed by uroporphyrin-III C-methyltransferase: cobA (K2L43_10225), cobA (K2L43_12155).
Isocitrate <=> Glyoxylate. Isocitrate <=> Succinate + Glyoxylate (R00479, EC 4.1.3.1). Catalysed by isocitrate/methylisocitrate lyase: aceA.
3-Phospho-D-glycerate <=> 3-Phosphonooxypyruvate. 3-Phospho-D-glycerate + NAD+ <=> 3-Phosphonooxypyruvate + NADH + H+ (R01513, EC 1.1.1.95). Catalysed by D-3-phosphoglycerate dehydrogenase / 2-oxoglutarate reductase: K2L43_10070.
L-Serine <=> O-Acetyl-L-serine. L-Serine + Acetyl-CoA <=> O-Acetyl-L-serine + CoA (R00586, EC 2.3.1.30). Catalysed by serine O-acetyltransferase: cysE (K2L43_05380).
2-Phospho-D-glycerate <=> 3-Phospho-D-glycerate (R01518, EC 5.4.2.11). Catalysed by 2,3-bisphosphoglycerate-dependent phosphoglycerate mutase: gpmA (K2L43_15120).
alpha-D-Glucose 6-phosphate <=> beta-D-Fructose 6-phosphate (R02740, EC 5.3.1.9). Catalysed by glucose-6-phosphate isomerase: pgi.
4-Maleylacetoacetate <=> 4-Fumarylacetoacetate (R03181, EC 5.2.1.2). Catalysed by maleylacetoacetate isomerase: maiA (K2L43_09265).
3,4-Dihydroxybenzoate <=> 4-Carboxy-2-hydroxymuconate semialdehyde. 3,4-Dihydroxybenzoate + Oxygen <=> 4-Carboxy-2-hydroxymuconate semialdehyde (R01632, EC 1.13.11.8). Catalysed by protocatechuate 4,5-dioxygenase, alpha chain: ligA (K2L43_12775), ligA (K2L43_18890).
Formate <=> CO2. Formate + NAD+ <=> H+ + CO2 + NADH (R00519, EC 1.17.1.9). Catalysed by formate dehydrogenase iron-sulfur subunit: fdh3B (K2L43_14890).
2,3-Dihydroxytoluene <=> 2-Hydroxy-6-keto-2,4-heptadienoate. 2,3-Dihydroxytoluene + Oxygen <=> 2-Hydroxy-6-keto-2,4-heptadienoate (R04089, EC 1.13.11.2). Catalysed by catechol 2,3-dioxygenase: K2L43_01245.
S-Formylglutathione <=> Formate. S-Formylglutathione + H2O <=> Formate + Glutathione (R00527, EC 3.1.2.12). Catalysed by S-formylglutathione hydrolase: fghA (K2L43_11945).
Toluene <=> o-Cresol. Toluene + Oxygen + NADH + H+ <=> o-Cresol + NAD+ + H2O (R03560, EC 1.14.13.243). Catalysed by phenol/toluene 2-monooxygenase (NADH) P0/A0: K2L43_01210.
o-Cresol <=> 2,3-Dihydroxytoluene. o-Cresol + Oxygen + NADH + H+ <=> 2,3-Dihydroxytoluene + NAD+ + H2O (R03608, EC 1.14.13.243). Catalysed by phenol/toluene 2-monooxygenase (NADH) P0/A0: K2L43_01210.
D-Gluconic acid <=> 6-Phospho-D-gluconate. ATP + D-Gluconic acid <=> ADP + 6-Phospho-D-gluconate (R01737, EC 2.7.1.12). Catalysed by gluconokinase: K2L43_09460.
L-Aspartate 4-semialdehyde <=> (2S,4S)-4-Hydroxy-2,3,4,5-tetrahydrodipicolinate. L-Aspartate 4-semialdehyde + Pyruvate <=> (2S,4S)-4-Hydroxy-2,3,4,5-tetrahydrodipicolinate + H2O (R10147, EC 4.3.3.7). Catalysed by 4-hydroxy-tetrahydrodipicolinate synthase: dapA (K2L43_05195).
3-Hydroxypimeloyl-CoA <=> 3-Oxopimeloyl-CoA. 3-Hydroxypimeloyl-CoA + NAD+ <=> 3-Oxopimeloyl-CoA + NADH + H+ (R05305, EC 1.1.1.35). Catalysed by 3-hydroxyacyl-CoA dehydrogenase: K2L43_03190, K2L43_16365.
5-Hydroxyisourate <=> 5-Hydroxy-2-oxo-4-ureido-2,5-dihydro-1H-imidazole-5-carboxylate. 5-Hydroxyisourate + H2O <=> 5-Hydroxy-2-oxo-4-ureido-2,5-dihydro-1H-imidazole-5-carboxylate (R06601, EC 3.5.2.17). Catalysed by 5-hydroxyisourate hydrolase: uraH (K2L43_05770).
(S)-Allantoin <=> Allantoate. (S)-Allantoin + H2O <=> Allantoate (R02425, EC 3.5.2.5). Catalysed by allantoinase: puuE (K2L43_05740).
Ammonia <=> L-Glutamine. ATP + L-Glutamate + Ammonia <=> ADP + Orthophosphate + L-Glutamine (R00253, EC 6.3.1.2). Catalysed by glutamine synthetase: glnA (K2L43_06100).
3-Oxoadipate <=> 3-Oxoadipyl-CoA. Succinyl-CoA + 3-Oxoadipate <=> Succinate + 3-Oxoadipyl-CoA (R02990, EC 2.8.3.6). Catalysed by 3-oxoadipate CoA-transferase, beta subunit: K2L43_15335.
Thiosulfate <=> Sulfite. Thiosulfate + Cyanide ion <=> Sulfite + Thiocyanate (R01931, EC 2.8.1.1). Catalysed by thiosulfate/3-mercaptopyruvate sulfurtransferase: K2L43_05310.
Thiosulfate <=> Tetrathionate. Tetrathionate + 2 e- <=> 2 Thiosulfate (R10150). Catalysed by tetrathionate reductase subunit A: ttrA (K2L43_08040); tetrathionate reductase subunit C: nrfD (K2L43_08045).
Parapyruvate <=> Pyruvate. Parapyruvate <=> 2 Pyruvate (R00008, EC 4.1.3.17). Catalysed by 4-hydroxy-4-methyl-2-oxoglutarate aldolase: ligK (K2L43_18875).
D-Glucose 1-phosphate <=> UDP-glucose. UTP + D-Glucose 1-phosphate <=> Diphosphate + UDP-glucose (R00289, EC 2.7.7.9). Catalysed by UTP--glucose-1-phosphate uridylyltransferase: galU (K2L43_12410).
4-Carboxy-4-hydroxy-2-oxoadipate <=> Pyruvate + Oxaloacetate. 4-Carboxy-4-hydroxy-2-oxoadipate <=> Oxaloacetate + Pyruvate (R00350, EC 4.1.3.17). Catalysed by 4-hydroxy-4-methyl-2-oxoglutarate aldolase: ligK.
O-Phospho-L-serine <=> L-Serine. O-Phospho-L-serine + H2O <=> L-Serine + Orthophosphate (R00582, EC 3.1.3.3). Catalysed by phosphoserine phosphatase: serB (K2L43_13475).
Ethanol <=> Acetaldehyde. Ethanol + NAD+ <=> Acetaldehyde + NADH + H+ (R00754, EC 1.1.1.1). Catalysed by alcohol dehydrogenase, propanol-preferring: adhP (K2L43_10350).
D-Fructose 1-phosphate <=> Glycerone phosphate. D-Fructose 1-phosphate <=> Glycerone phosphate + D-Glyceraldehyde (R02568, EC 4.1.2.13). Catalysed by fructose-bisphosphate aldolase, class II: fba.
beta-D-Glucose <=> D-Glucono-1,5-lactone. beta-D-Glucose + NAD+ <=> D-Glucono-1,5-lactone + NADH + H+ (R01520, EC 1.1.1.47). Catalysed by glucose 1-dehydrogenase: K2L43_09495.
beta-D-Glucose <=> D-Glucono-1,5-lactone. beta-D-Glucose + NADP+ <=> D-Glucono-1,5-lactone + NADPH + H+ (R01521, EC 1.1.1.47). Catalysed by glucose 1-dehydrogenase: K2L43_09495.
Pyridoxamine <=> Pyridoxal. Pyridoxamine + H2O + Oxygen <=> Pyridoxal + Ammonia + Hydrogen peroxide (R01710, EC 1.4.3.5). Catalysed by pyridoxamine 5'-phosphate oxidase: pdxH (K2L43_09435).
Pyridoxine <=> Pyridoxal. Pyridoxine + Oxygen <=> Pyridoxal + Hydrogen peroxide (R01711, EC 1.4.3.5). Catalysed by pyridoxamine 5'-phosphate oxidase: pdxH.
L-Homoserine <=> O-Phospho-L-homoserine. ATP + L-Homoserine <=> ADP + O-Phospho-L-homoserine (R01771, EC 2.7.1.39). Catalysed by homoserine kinase type II: K2L43_14315.
O-Phospho-L-homoserine <=> L-Threonine. O-Phospho-L-homoserine + H2O <=> L-Threonine + Orthophosphate (R01466, EC 4.2.3.1). Catalysed by threonine synthase: thrC (K2L43_13690).
L-Homoserine <=> O-Succinyl-L-homoserine. Succinyl-CoA + L-Homoserine <=> CoA + O-Succinyl-L-homoserine (R01777, EC 2.3.1.46). Catalysed by homoserine O-acetyltransferase/O-succinyltransferase: K2L43_18410.
N-Succinyl-LL-2,6-diaminoheptanedioate <=> LL-2,6-Diaminoheptanedioate. N-Succinyl-LL-2,6-diaminoheptanedioate + H2O <=> Succinate + LL-2,6-Diaminoheptanedioate (R02734, EC 3.5.1.18). Catalysed by succinyl-diaminopimelate desuccinylase: dapE (K2L43_09305).
LL-2,6-Diaminoheptanedioate <=> meso-2,6-Diaminoheptanedioate (R02735, EC 5.1.1.7). Catalysed by diaminopimelate epimerase: dapF (K2L43_16120).
meso-2,6-Diaminoheptanedioate <=> L-Lysine. meso-2,6-Diaminoheptanedioate <=> L-Lysine + CO2 (R00451, EC 4.1.1.20). Catalysed by diaminopimelate decarboxylase: lysA (K2L43_03790).
O-Phospho-L-serine <=> 3-Phosphonooxypyruvate. O-Phospho-L-serine + 2-Oxoglutarate <=> 3-Phosphonooxypyruvate + L-Glutamate (R04173, EC 2.6.1.52). Catalysed by phosphoserine aminotransferase: serC (K2L43_07905).
2,3,4,5-Tetrahydrodipicolinate <=> (2S,4S)-4-Hydroxy-2,3,4,5-tetrahydrodipicolinate. 2,3,4,5-Tetrahydrodipicolinate + NAD+ + H2O <=> (2S,4S)-4-Hydroxy-2,3,4,5-tetrahydrodipicolinate + NADH + H+ (R04198, EC 1.17.1.8). Catalysed by 4-hydroxy-tetrahydrodipicolinate reductase: dapB (K2L43_17355).
2,3,4,5-Tetrahydrodipicolinate <=> (2S,4S)-4-Hydroxy-2,3,4,5-tetrahydrodipicolinate. 2,3,4,5-Tetrahydrodipicolinate + NADP+ + H2O <=> (2S,4S)-4-Hydroxy-2,3,4,5-tetrahydrodipicolinate + NADPH + H+ (R04199, EC 1.17.1.8). Catalysed by 4-hydroxy-tetrahydrodipicolinate reductase: dapB.
2,3,4,5-Tetrahydrodipicolinate <=> N-Succinyl-2-L-amino-6-oxoheptanedioate. Succinyl-CoA + 2,3,4,5-Tetrahydrodipicolinate + H2O <=> CoA + N-Succinyl-2-L-amino-6-oxoheptanedioate (R04365, EC 2.3.1.117). Catalysed by 2,3,4,5-tetrahydropyridine-2,6-dicarboxylate N-succinyltransferase: dapD (K2L43_09315).
N-Succinyl-LL-2,6-diaminoheptanedioate <=> N-Succinyl-2-L-amino-6-oxoheptanedioate. N-Succinyl-LL-2,6-diaminoheptanedioate + 2-Oxoglutarate <=> N-Succinyl-2-L-amino-6-oxoheptanedioate + L-Glutamate (R04475, EC 2.6.1.17). Catalysed by N-succinyldiaminopimelate aminotransferase: dapC (K2L43_09320).
3-Sulfocatechol <=> 2-Hydroxymuconate. 3-Sulfocatechol + Oxygen + H2O <=> 2-Hydroxymuconate + Sulfite (R07795, EC 1.13.11.2). Catalysed by catechol 2,3-dioxygenase: K2L43_01245.
1,2-Dichloroethane <=> 2-Chloroethanol. 1,2-Dichloroethane + H2O <=> 2-Chloroethanol + Hydrochloric acid (R05284, EC 3.8.1.5). Catalysed by haloalkane dehalogenase: tadA (K2L43_08785).
trans-1,3-Dichloropropene <=> trans-3-Chloro-2-propene-1-ol. trans-1,3-Dichloropropene + H2O <=> trans-3-Chloro-2-propene-1-ol + Hydrochloric acid (R05367, EC 3.8.1.5). Catalysed by haloalkane dehalogenase: tadA.
trans-3-Chloro-2-propene-1-ol <=> trans-3-Chloroallyl aldehyde. trans-3-Chloro-2-propene-1-ol + NAD+ <=> trans-3-Chloroallyl aldehyde + NADH + H+ (R05233, EC 1.1.1.1). Catalysed by alcohol dehydrogenase, propanol-preferring: adhP.
cis-1,3-Dichloropropene <=> cis-3-Chloro-2-propene-1-ol. cis-1,3-Dichloropropene + H2O <=> cis-3-Chloro-2-propene-1-ol + Hydrochloric acid (R05368, EC 3.8.1.5). Catalysed by haloalkane dehalogenase: tadA.
cis-3-Chloro-2-propene-1-ol <=> cis-3-Chloroallyl aldehyde. cis-3-Chloro-2-propene-1-ol + NAD+ <=> cis-3-Chloroallyl aldehyde + NADH + H+ (R05234, EC 1.1.1.1). Catalysed by alcohol dehydrogenase, propanol-preferring: adhP.
1,3,4,6-Tetrachloro-1,4-cyclohexadiene <=> 2,4,5-Trichloro-2,5-cyclohexadiene-1-ol. 1,3,4,6-Tetrachloro-1,4-cyclohexadiene + H2O <=> 2,4,5-Trichloro-2,5-cyclohexadiene-1-ol + Hydrochloric acid (R05369, EC 3.8.1.5). Catalysed by haloalkane dehalogenase: tadA.
2,4,5-Trichloro-2,5-cyclohexadiene-1-ol <=> 2,5-Dichloro-2,5-cyclohexadiene-1,4-diol. 2,4,5-Trichloro-2,5-cyclohexadiene-1-ol + H2O <=> 2,5-Dichloro-2,5-cyclohexadiene-1,4-diol + Hydrochloric acid (R05370, EC 3.8.1.5). Catalysed by haloalkane dehalogenase: tadA.
3-Vinylcatechol <=> 2-Hydroxy-6-oxoocta-2,4,7-trienoate. 3-Vinylcatechol + Oxygen <=> 2-Hydroxy-6-oxoocta-2,4,7-trienoate (R05404, EC 1.13.11.2). Catalysed by catechol 2,3-dioxygenase: K2L43_01245.
2-Hydroxy-6-oxoocta-2,4,7-trienoate <=> 2-Hydroxy-2,4-pentadienoate + Acrylic acid. 2-Hydroxy-6-oxoocta-2,4,7-trienoate + H2O <=> 2-Hydroxy-2,4-pentadienoate + Acrylic acid (R05362, EC 3.7.1.9). Catalysed by 2-hydroxymuconate-semialdehyde hydrolase: K2L43_01260.
4-Chlorocatechol <=> 5-Chloro-2-hydroxymuconic semialdehyde. 4-Chlorocatechol + Oxygen <=> 5-Chloro-2-hydroxymuconic semialdehyde (R05406, EC 1.13.11.2). Catalysed by catechol 2,3-dioxygenase: K2L43_01245.
1-Hydroxymethylnaphthalene <=> 1-Naphthaldehyde. 1-Hydroxymethylnaphthalene + NAD+ <=> 1-Naphthaldehyde + NADH + H+ (R06917, EC 1.1.1.1). Catalysed by alcohol dehydrogenase, propanol-preferring: adhP.
(2-Naphthyl)methanol <=> 2-Naphthaldehyde. (2-Naphthyl)methanol + NAD+ <=> 2-Naphthaldehyde + NADH + H+ (R06927, EC 1.1.1.1). Catalysed by alcohol dehydrogenase, propanol-preferring: adhP.
beta-1,2,3,4,5,6-Hexachlorocyclohexane <=> beta-2,3,4,5,6-Pentachlorocyclohexanol. beta-1,2,3,4,5,6-Hexachlorocyclohexane + H2O <=> beta-2,3,4,5,6-Pentachlorocyclohexanol + Hydrochloric acid (R07669, EC 3.8.1.5). Catalysed by haloalkane dehalogenase: tadA.
beta-2,3,4,5,6-Pentachlorocyclohexanol <=> beta-2,3,5,6-Tetrachloro-1,4-cyclohexanediol. beta-2,3,4,5,6-Pentachlorocyclohexanol + H2O <=> beta-2,3,5,6-Tetrachloro-1,4-cyclohexanediol + Hydrochloric acid (R07670, EC 3.8.1.5). Catalysed by haloalkane dehalogenase: tadA.
3-O-Methylgallate <=> 2-Pyrone-4,6-dicarboxylate. 3-O-Methylgallate + Oxygen <=> 2-Pyrone-4,6-dicarboxylate + Methanol (R04280, EC 1.13.11.8). Catalysed by protocatechuate 4,5-dioxygenase, alpha chain: ligA.
Gallate <=> (1E)-4-Oxobut-1-ene-1,2,4-tricarboxylate. Gallate + Oxygen <=> (1E)-4-Oxobut-1-ene-1,2,4-tricarboxylate (R09565, EC 1.13.11.8). Catalysed by protocatechuate 4,5-dioxygenase, alpha chain: ligA.
3-O-Methylgallate <=> 4-Carboxy-2-hydroxy-6-methoxy-6-oxohexa-2,4-dienoate. 3-O-Methylgallate + Oxygen <=> 4-Carboxy-2-hydroxy-6-methoxy-6-oxohexa-2,4-dienoate (R09272, EC 1.13.11.8). Catalysed by protocatechuate 4,5-dioxygenase, alpha chain: ligA.

## Other genes on the map
fdx (K2L43_09045): ferredoxin, 2Fe-2S [K04755]

## Modules complete in this genome
Pentose phosphate pathway, non-oxidative phase, fructose-6P => ribose-5P (M00007)
Assimilatory nitrate reduction, nitrate => ammonia (M00531)
Catechol ortho-cleavage, catechol => 3-oxoadipate (M00568)
Methylcitrate cycle (M00982)
